A KEGG organism pathway
Organism: Pasteurella multocida 36950 (Prokaryotes > Bacteria > other Gammaproteobacteria > Pasteurella)
Genes are placed on KEGG's reference pathway by orthology. The organism may not use every step.

Reaction sequence 1:
1) beta-D-Glucose 6-phosphate => D-Glucono-1,5-lactone 6-phosphate. beta-D-Glucose 6-phosphate + NADP+ <=> D-Glucono-1,5-lactone 6-phosphate + NADPH + H+ (R02736, EC 1.1.1.363, 1.1.1.49). Catalysed by glucose-6-phosphate 1-dehydrogenase: zwf (Pmu_18110). Alternatively: beta-D-Glucose 6-phosphate + NAD+ <=> D-Glucono-1,5-lactone 6-phosphate + NADH + H+ (R10907, EC 1.1.1.363). Catalysed by glucose-6-phosphate 1-dehydrogenase: zwf.
2) D-Glucono-1,5-lactone 6-phosphate => 6-Phospho-D-gluconate. D-Glucono-1,5-lactone 6-phosphate + H2O <=> 6-Phospho-D-gluconate (R02035, EC 3.1.1.31). Catalysed by 6-phosphogluconolactonase: pgl (Pmu_18120).
3) 6-Phospho-D-gluconate => D-Ribulose 5-phosphate. 6-Phospho-D-gluconate + NADP+ <=> D-Ribulose 5-phosphate + CO2 + NADPH + H+ (R01528, EC 1.1.1.44). Catalysed by 6-phosphogluconate dehydrogenase: gnd (Pmu_18160). Alternatively: 6-Phospho-D-gluconate + NAD+ <=> D-Ribulose 5-phosphate + CO2 + NADH + H+ (R10221, EC 1.1.1.343). Catalysed by 6-phosphogluconate dehydrogenase: gnd.
4) D-Ribulose 5-phosphate <=> D-Xylulose 5-phosphate (R01529, EC 5.1.3.1). Catalysed by ribulose-phosphate 3-epimerase: rpe (Pmu_18880), lsrE (Pmu_19410).
5) From the product of step 3: D-Ribulose 5-phosphate <=> D-Ribose 5-phosphate. D-Ribose 5-phosphate <=> D-Ribulose 5-phosphate (R01056, EC 5.3.1.6). Catalysed by ribose 5-phosphate isomerase A: rpiA (Pmu_21080); ribose 5-phosphate isomerase B: rpiB (Pmu_21350).
6) D-Ribose 5-phosphate + D-Xylulose 5-phosphate <=> Sedoheptulose 7-phosphate + D-Glyceraldehyde 3-phosphate. Sedoheptulose 7-phosphate + D-Glyceraldehyde 3-phosphate <=> D-Ribose 5-phosphate + D-Xylulose 5-phosphate (R01641, EC 2.2.1.1). Catalysed by transketolase: tktB (Pmu_19020), tktA (Pmu_21420).
7) Sedoheptulose 7-phosphate + D-Glyceraldehyde 3-phosphate <=> D-Erythrose 4-phosphate + D-Fructose 6-phosphate (R08575, EC 2.2.1.2). Catalysed by transaldolase: talA (Pmu_18700), talB (Pmu_21410).
8) D-Erythrose 4-phosphate + D-Xylulose 5-phosphate <=> D-Fructose 6-phosphate + D-Glyceraldehyde 3-phosphate. D-Fructose 6-phosphate + D-Glyceraldehyde 3-phosphate <=> D-Erythrose 4-phosphate + D-Xylulose 5-phosphate (R01067, EC 2.2.1.1). Catalysed by transketolase: tktB, tktA.
9) D-Fructose 6-phosphate <=> alpha-D-Glucose 6-phosphate. alpha-D-Glucose 6-phosphate <=> D-Fructose 6-phosphate (R13199, EC 5.3.1.9). Catalysed by glucose-6-phosphate isomerase: pgi (Pmu_04780).
10) alpha-D-Glucose 6-phosphate <=> beta-D-Glucose 6-phosphate (R02739, EC 5.3.1.9). Catalysed by glucose-6-phosphate isomerase: pgi.

Reaction sequence 2 (genes listed for only part of it):
1) D-Ribulose 5-phosphate + Formaldehyde <=> D-arabino-Hex-3-ulose 6-phosphate. Reaction R05338. No gene is listed for this step.
2) D-arabino-Hex-3-ulose 6-phosphate <=> D-Fructose 6-phosphate. Reaction R05339. No gene is listed for this step.
3) D-Fructose 6-phosphate => D-Fructose 1,6-bisphosphate. ATP + D-Fructose 6-phosphate <=> ADP + D-Fructose 1,6-bisphosphate (R00756, EC 2.7.1.11). Catalysed by 6-phosphofructokinase 1: pfkA (Pmu_12510).
4) D-Fructose 1,6-bisphosphate <=> D-Glyceraldehyde 3-phosphate. D-Fructose 1,6-bisphosphate <=> Glycerone phosphate + D-Glyceraldehyde 3-phosphate (R01068, EC 4.1.2.13). Catalysed by fructose-bisphosphate aldolase, class II: fba (Pmu_14730), fbaA (Pmu_16210).

Further reactions:
* 2-Dehydro-3-deoxy-6-phospho-D-gluconate <=> D-Glyceraldehyde 3-phosphate + Pyruvate (R05605, EC 4.1.2.14). Catalysed by 2-dehydro-3-deoxyphosphogluconate aldolase / (4S)-4-hydroxy-2-oxoglutarate aldolase: eda1 (Pmu_02270), eda2 (Pmu_16100).
* D-Ribose 5-phosphate <=> 5-Phospho-alpha-D-ribose 1-diphosphate. ATP + D-Ribose 5-phosphate <=> AMP + 5-Phospho-alpha-D-ribose 1-diphosphate (R01049, EC 2.7.6.1). Catalysed by ribose-phosphate pyrophosphokinase: prs (Pmu_10620).
* 2-Dehydro-3-deoxy-D-gluconate => 2-Dehydro-3-deoxy-6-phospho-D-gluconate. ATP + 2-Dehydro-3-deoxy-D-gluconate <=> ADP + 2-Dehydro-3-deoxy-6-phospho-D-gluconate (R01541, EC 2.7.1.45). Catalysed by 2-dehydro-3-deoxygluconokinase: kdgK (Pmu_16090).
* D-Fructose 1,6-bisphosphate => D-Fructose 6-phosphate. D-Fructose 1,6-bisphosphate + H2O <=> D-Fructose 6-phosphate + Orthophosphate (R00762, EC 3.1.3.11). Catalysed by fructose-1,6-bisphosphatase II: glpX (Pmu_17360); fructose-1,6-bisphosphatase I: fbp (Pmu_02450).
* alpha-D-Glucose 6-phosphate <=> beta-D-Fructose 6-phosphate (R02740, EC 5.3.1.9). Catalysed by glucose-6-phosphate isomerase: pgi.
* D-Gluconic acid => 6-Phospho-D-gluconate. ATP + D-Gluconic acid <=> ADP + 6-Phospho-D-gluconate (R01737, EC 2.7.1.12). Catalysed by gluconokinase: idnK (Pmu_08690).
* D-Glucono-1,5-lactone => D-Gluconic acid. D-Glucono-1,5-lactone + H2O <=> D-Gluconic acid (R01519, EC 3.1.1.17). Catalysed by gluconolactonase: gnl (Pmu_19080).
* D-Ribose <=> D-Ribose 5-phosphate. ATP + D-Ribose <=> ADP + D-Ribose 5-phosphate (R01051, EC 2.7.1.15). Catalysed by ribokinase: rbsK (Pmu_11610).
* 2-Deoxy-D-ribose 5-phosphate <=> D-Glyceraldehyde 3-phosphate. 2-Deoxy-D-ribose 5-phosphate <=> D-Glyceraldehyde 3-phosphate + Acetaldehyde (R01066, EC 4.1.2.4). Catalysed by deoxyribose-phosphate aldolase: deoC (Pmu_20080).
* Deoxyribose <=> 2-Deoxy-D-ribose 5-phosphate. 2-Deoxy-D-ribose 5-phosphate + ADP <=> Deoxyribose + ATP (R02750, EC 2.7.1.15). Catalysed by ribokinase: rbsK.

This pathway is Pentose phosphate pathway - Pasteurella multocida 36950.
KEGG pathway pmp00030
Class: Metabolism > Carbohydrate metabolism

The pentose phosphate pathway is a process of glucose turnover that produces NADPH as reducing equivalents and pentoses as essential parts of nucleotides. There are two different phases in the pathway. One is irreversible oxidative phase in which glucose-6P is converted to ribulose-5P by oxidative decarboxylation, and NADPH is generated. The other is reversible non-oxidative phase in which phosphorylated sugars are interconverted to generate xylulose-5P, ribulose-5P, and ribose-5P. Phosphoribosyl pyrophosphate (PRPP) formed from ribose-5P is an activated compound used in the biosynthesis of histidine and purine/pyrimidine nucleotides. This pathway map also shows the Entner-Doudoroff pathway where 6-P-gluconate is dehydrated and then cleaved into pyruvate and glyceraldehyde-3P.

Modules complete in this genome:
* Pentose phosphate pathway (Pentose phosphate cycle) (M00004)
* PRPP biosynthesis, ribose-5P => PRPP (M00005)
* Pentose phosphate pathway, oxidative phase, glucose-6P => ribulose-5P (M00006)
* Pentose phosphate pathway, non-oxidative phase, fructose-6P => ribose-5P (M00007)
